One subsystem of Path2Models BMID000000142519, a genome-scale metabolic model of Prevotella intermedia (strain 17): 3 reactions and 4 genes.
The model assigns no subsystems; reactions are grouped by the KEGG pathway of their KEGG reaction, so a group may be only a fragment of its pathway. Arrows are two-way because the pipeline did not curate directions.

- hydrogen peroxide + 2 glutathione <-> glutathione disulfide(2-) + 2 H2O in the intracellular. glutathione:hydrogen-peroxide oxidoreductase (EC 1.11.1.9), encoded by PIN17_A0601 or PIN17_A1406. KEGG R00274.
- H2O + L-cysteinylglycine <-> glycine + L-cysteine zwitterion in the intracellular. L-cysteinylglycine dipeptidase (EC 3.4.11.1, 3.4.11.2, 3.4.11.23, 3.4.13.-, 3.4.13.18, 3.4.13.3), encoded by PIN17_0066 or PIN17_A0059. KEGG R00899.
- H2O + R-S-Cysteinylglycine <-> S-alkyl-L-cysteine + glycine in the intracellular. R04951 (EC 3.4.11.1, 3.4.11.2, 3.4.11.23, 3.4.13.-), encoded by PIN17_0066 or PIN17_A0059. KEGG R04951.

Subsystem: Glutathione metabolism